A KEGG organism pathway
Organism: Bacillus sp. SB49 (Prokaryotes > Bacteria > Bacilli > Bacillus) (part 6 of 7)
Genes are placed on KEGG's reference pathway by orthology. The organism may not use every step.

Further reactions:
Methanesulfonic acid <=> Sulfite. Methanesulfonic acid + Reduced FMN + Oxygen <=> FMN + Sulfite + H2O + Formaldehyde (R10206, EC 1.14.14.34, 1.14.14.5). Catalysed by FMN reductase: M662_07155.
L-Methionine <=> Methanethiol. L-Methionine + H2O <=> Methanethiol + Ammonia + 2-Oxobutanoate (R00654, EC 4.4.1.11). Catalysed by methionine-gamma-lyase: megL (M662_17855).
L-Methionine <=> L-Methionine S-oxide. L-Methionine + Thioredoxin disulfide + H2O <=> L-Methionine S-oxide + Thioredoxin (R02025, EC 1.8.4.14). Catalysed by L-methionine (R)-S-oxide reductase: M662_13355.
Cob(I)yrinate a,c diamide <=> Adenosyl cobyrinate a,c diamide. Cob(I)yrinate a,c diamide + ATP <=> Adenosyl cobyrinate a,c diamide + Triphosphate (R05220, EC 2.5.1.17). Catalysed by cob(I)alamin adenosyltransferase: M662_04870; cob(I)alamin adenosyltransferase: M662_03660.
1-(5'-Phosphoribosyl)-5-amino-4-imidazolecarboxamide <=> 5-Amino-4-imidazolecarboxyamide. 1-(5'-Phosphoribosyl)-5-amino-4-imidazolecarboxamide + Diphosphate <=> 5-Amino-4-imidazolecarboxyamide + 5-Phospho-alpha-D-ribose 1-diphosphate (R04378, EC 2.4.2.7). Catalysed by adenine phosphoribosyltransferase: M662_12455.
Inosine <=> Hypoxanthine. Inosine + H2O <=> Hypoxanthine + D-Ribose (R01770, EC 3.2.2.1). Catalysed by purine nucleosidase: M662_05585.
Hypoxanthine <=> Adenine. Adenine + H2O <=> Hypoxanthine + Ammonia (R01244, EC 3.5.4.2). Catalysed by adenine deaminase: M662_03170, ade (M662_04985).
Hypoxanthine <=> Deoxyinosine. Deoxyinosine + Orthophosphate <=> Hypoxanthine + 2-Deoxy-D-ribose 1-phosphate (R02748, EC 2.4.2.1). Catalysed by purine-nucleoside phosphorylase: M662_10680; purine-nucleoside phosphorylase: deoD.
IMP <=> Hypoxanthine. IMP + Diphosphate <=> Hypoxanthine + 5-Phospho-alpha-D-ribose 1-diphosphate (R01132, EC 2.4.2.8). Catalysed by hypoxanthine phosphoribosyltransferase: hpt.
IMP <=> GMP. IMP + Ammonia + NADP+ <=> GMP + NADPH + H+ (R01134, EC 1.7.1.7). Catalysed by GMP reductase: guaC (M662_11045).
Dimethylallyl diphosphate <=> tRNA containing 6-isopentenyladenosine. Dimethylallyl diphosphate + tRNA adenine <=> Diphosphate + tRNA containing 6-isopentenyladenosine (R01122, EC 2.5.1.75). Catalysed by tRNA dimethylallyltransferase: miaA (M662_09610).
3-Methyl-2-oxobutanoic acid <=> L-Valine. L-Valine + H2O + NAD+ <=> 3-Methyl-2-oxobutanoic acid + Ammonia + NADH + H+ (R01434, EC 1.4.1.9). Catalysed by leucine dehydrogenase: M662_11565.
3-Methyl-2-oxobutanoic acid <=> [Dihydrolipoyllysine-residue (2-methylpropanoyl)transferase] S-(2-methylpropanoyl)dihydrolipoyllysine. 3-Methyl-2-oxobutanoic acid + Enzyme N6-(lipoyl)lysine <=> [Dihydrolipoyllysine-residue (2-methylpropanoyl)transferase] S-(2-methylpropanoyl)dihydrolipoyllysine + CO2 (R01701, EC 1.2.4.4). Catalysed by 2-oxoisovalerate dehydrogenase E1 component subunit alpha: M662_11550; 2-oxoisovalerate dehydrogenase E1 component subunit beta: M662_11545.
2-Oxobutanoate <=> 2-(alpha-Hydroxypropyl)thiamine diphosphate. 2-Oxobutanoate + Thiamin diphosphate <=> 2-(alpha-Hydroxypropyl)thiamine diphosphate + CO2 (R10996, EC 1.2.4.4). Catalysed by 2-oxoisovalerate dehydrogenase E1 component subunit alpha: M662_11550; 2-oxoisovalerate dehydrogenase E1 component subunit beta: M662_11545.
2-(alpha-Hydroxypropyl)thiamine diphosphate <=> Enzyme N6-(S-propyldihydrolipoyl)lysine. 2-(alpha-Hydroxypropyl)thiamine diphosphate + Enzyme N6-(lipoyl)lysine <=> Enzyme N6-(S-propyldihydrolipoyl)lysine + Thiamin diphosphate (R10997, EC 1.2.4.4). Catalysed by 2-oxoisovalerate dehydrogenase E1 component subunit alpha: M662_11550; 2-oxoisovalerate dehydrogenase E1 component subunit beta: M662_11545.
(S)-3-Methyl-2-oxopentanoic acid <=> L-Isoleucine. L-Isoleucine + NAD+ + H2O <=> (S)-3-Methyl-2-oxopentanoic acid + Ammonia + NADH + H+ (R02196, EC 1.4.1.9). Catalysed by leucine dehydrogenase: M662_11565.
(S)-3-Methyl-2-oxopentanoic acid <=> [Dihydrolipoyllysine-residue (2-methylpropanoyl)transferase] S-(2-methylbutanoyl)dihydrolipoyllysine. (S)-3-Methyl-2-oxopentanoic acid + Enzyme N6-(lipoyl)lysine <=> [Dihydrolipoyllysine-residue (2-methylpropanoyl)transferase] S-(2-methylbutanoyl)dihydrolipoyllysine + CO2 (R04225, EC 1.2.4.4). Catalysed by 2-oxoisovalerate dehydrogenase E1 component subunit alpha: M662_11550; 2-oxoisovalerate dehydrogenase E1 component subunit beta: M662_11545.
(S)-2-Methylbutanoyl-CoA <=> [Dihydrolipoyllysine-residue (2-methylpropanoyl)transferase] S-(2-methylbutanoyl)dihydrolipoyllysine. (S)-2-Methylbutanoyl-CoA + Enzyme N6-(dihydrolipoyl)lysine <=> CoA + [Dihydrolipoyllysine-residue (2-methylpropanoyl)transferase] S-(2-methylbutanoyl)dihydrolipoyllysine (R03174, EC 2.3.1.168). Catalysed by 2-oxoisovalerate dehydrogenase E2 component (dihydrolipoyl transacylase): M662_11540.
D-Fructose <=> D-Fructose 6-phosphate. ATP + D-Fructose <=> ADP + D-Fructose 6-phosphate (R00760, EC 2.7.1.4). Catalysed by fructokinase: M662_17845.
D-Fructose 1-phosphate <=> Glycerone phosphate. D-Fructose 1-phosphate <=> Glycerone phosphate + D-Glyceraldehyde (R02568, EC 4.1.2.13). Catalysed by fructose-bisphosphate aldolase, class I: M662_02725; fructose-bisphosphate aldolase, class II: M662_16395, fba.
D-Fructose 1-phosphate <=> D-Fructose 1,6-bisphosphate. ATP + D-Fructose 1-phosphate <=> ADP + D-Fructose 1,6-bisphosphate (R13203, EC 2.7.1.56). Catalysed by 1-phosphofructokinase: pfkB (M662_14215).
D-Fructose <=> D-Fructose 1-phosphate. Protein N(pi)-phospho-L-histidine + D-Fructose <=> Protein histidine + D-Fructose 1-phosphate (R03232, EC 2.7.1.202). Catalysed by fructose PTS system EIIBC or EIIC component: M662_14220.
beta-D-Glucose <=> beta-D-Glucose 6-phosphate. ATP + beta-D-Glucose <=> ADP + beta-D-Glucose 6-phosphate (R01600, EC 2.7.1.2). Catalysed by glucokinase: M662_11865, M662_16965.
alpha-D-Glucose 6-phosphate <=> alpha-D-Glucose. Protein N(pi)-phospho-L-histidine + D-Glucose <=> Protein histidine + alpha-D-Glucose 6-phosphate (R02738, EC 2.7.1.199). Catalysed by sugar PTS system EIIA component: M662_17850; glucose PTS system EIICBA or EIICB component: M662_04770.
CTP <=> CMP. CTP + H2O <=> CMP + Diphosphate (R00515, EC 3.6.1.-). Catalysed by nucleoside triphosphate pyrophosphatase: maf (M662_12640).
CMP <=> Cytidine. CMP + H2O <=> Cytidine + Orthophosphate (R00511, EC 3.1.3.5). Catalysed by 2',3'-cyclic-nucleotide 2'-phosphodiesterase / 3'-nucleotidase / 5'-nucleotidase: M662_15355.
Cytidine <=> Uridine. Cytidine + H2O <=> Uridine + Ammonia (R01878, EC 3.5.4.5). Catalysed by cytidine deaminase: M662_10130.
Uracil <=> Pseudouridine 5'-phosphate. Uracil + D-Ribose 5-phosphate <=> Pseudouridine 5'-phosphate + H2O (R01055, EC 4.2.1.70). Catalysed by pseudouridylate synthase: M662_18965.
Cytidine <=> Cytosine. Cytidine + Orthophosphate <=> Cytosine + alpha-D-Ribose 1-phosphate (R02296, EC 2.4.2.2). Catalysed by pyrimidine-nucleoside phosphorylase: M662_10675.
CMP <=> Cytidine. ATP + Cytidine <=> ADP + CMP (R00513, EC 2.7.1.48). Catalysed by uridine kinase: M662_04075, udk (M662_12340).
CMP <=> Cytidine. UTP + Cytidine <=> UDP + CMP (R00516). Catalysed by uridine kinase: M662_04075, udk.
CMP <=> Cytidine. GTP + Cytidine <=> GDP + CMP (R00517, EC 2.7.1.48). Catalysed by uridine kinase: M662_04075, udk.
CMP <=> Cytidine. dATP + Cytidine <=> dADP + CMP (R01548). Catalysed by uridine kinase: M662_04075, udk.
CMP <=> Cytidine. dGTP + Cytidine <=> dGDP + CMP (R02091). Catalysed by uridine kinase: M662_04075, udk.
CMP <=> Cytidine. dCTP + Cytidine <=> dCDP + CMP (R02371). Catalysed by uridine kinase: M662_04075, udk.
CMP <=> Cytidine. dUTP + Cytidine <=> dUDP + CMP (R02372). Catalysed by uridine kinase: M662_04075, udk.
CDP <=> CMP. ATP + CMP <=> ADP + CDP (R00512, EC 2.7.4.25). Catalysed by CMP/dCMP kinase: M662_10420.
dUDP <=> dUMP. ATP + dUMP <=> ADP + dUDP (R02098, EC 2.7.4.9). Catalysed by dTMP kinase: M662_00435.
dUMP <=> dCMP. dCMP + H2O <=> dUMP + Ammonia (R01663, EC 3.5.4.12). Catalysed by dCMP deaminase: M662_12225.
Glutaryl-CoA <=> Glutaconyl-1-CoA. Glutaryl-CoA + Acceptor <=> Glutaconyl-1-CoA + Reduced acceptor (R05579, EC 1.3.99.32). Catalysed by glutaryl-CoA dehydrogenase (non-decarboxylating): M662_11005.
D-Lysine <=> 6-Amino-2-oxohexanoate. D-Lysine + 2-Oxo acid <=> 6-Amino-2-oxohexanoate + D-Amino acid (R02851, EC 2.6.1.21). Catalysed by D-alanine transaminase: dat.
L-Serine <=> Dehydroalanine. L-Serine <=> Dehydroalanine + H2O (R00590, EC 4.3.1.17). Catalysed by L-serine dehydratase: sdaAB, sdaAA.
L-Serine <=> 5,10-Methylenetetrahydromethanopterin. L-Serine + 5,6,7,8-Tetrahydromethanopterin <=> 5,10-Methylenetetrahydromethanopterin + Glycine + H2O (R09099, EC 2.1.2.1). Catalysed by glycine hydroxymethyltransferase: M662_17320.
D-Glycerate <=> 2-Hydroxy-3-oxopropanoate. D-Glycerate + NAD+ <=> 2-Hydroxy-3-oxopropanoate + NADH + H+ (R01745, EC 1.1.1.60). Catalysed by 2-hydroxy-3-oxopropionate reductase: garR (M662_15290).
D-Glycerate <=> 2-Hydroxy-3-oxopropanoate. D-Glycerate + NADP+ <=> 2-Hydroxy-3-oxopropanoate + NADPH + H+ (R01747, EC 1.1.1.60). Catalysed by 2-hydroxy-3-oxopropionate reductase: garR.
Chitobiose <=> N-Acetyl-D-glucosamine. Chitobiose + H2O <=> 2 N-Acetyl-D-glucosamine (R00022, EC 3.2.1.52). Catalysed by beta-N-acetylhexosaminidase: M662_03915.
Uroporphyrinogen I <=> Coproporphyrinogen I. Uroporphyrinogen I <=> Coproporphyrinogen I + 4 CO2 (R04972, EC 4.1.1.37). Catalysed by uroporphyrinogen decarboxylase: hemE.
Heme <=> Heme O. Heme + H2O + trans,trans-Farnesyl diphosphate <=> Heme O + Diphosphate (R07411, EC 2.5.1.141). Catalysed by heme o synthase: M662_11195.
Heme O <=> Heme A. Heme O + H2O + 2 Acceptor <=> Heme A + 2 Reduced acceptor (R07412, EC 1.17.99.9). Catalysed by heme a synthase: M662_14465.
L-Proline <=> Hydroxyproline. L-Proline + 2-Oxoglutarate + Oxygen <=> Hydroxyproline + Succinate + CO2 (R01252, EC 1.14.11.2). Catalysed by prolyl 4-hydroxylase: M662_02535.
Hydroxyproline <=> L-1-Pyrroline-3-hydroxy-5-carboxylate. Hydroxyproline + NAD+ <=> L-1-Pyrroline-3-hydroxy-5-carboxylate + NADH + H+ (R03291, EC 1.5.1.2). Catalysed by pyrroline-5-carboxylate reductase: proC.
Hydroxyproline <=> L-1-Pyrroline-3-hydroxy-5-carboxylate. Hydroxyproline + NADP+ <=> L-1-Pyrroline-3-hydroxy-5-carboxylate + NADPH + H+ (R03293, EC 1.5.1.2). Catalysed by pyrroline-5-carboxylate reductase: proC.
alpha-D-Ribose 1-phosphate <=> D-Ribose 5-phosphate (R01057, EC 5.4.2.2, 5.4.2.7). Catalysed by phosphoglucomutase: M662_16795; phosphopentomutase: deoB (M662_10685).
UMP <=> UTP. UTP + H2O <=> UMP + Diphosphate (R00662, EC 3.6.1.-). Catalysed by nucleoside triphosphate pyrophosphatase: maf.
UMP <=> Uridine. UMP + H2O <=> Uridine + Orthophosphate (R00963, EC 3.1.3.5). Catalysed by 2',3'-cyclic-nucleotide 2'-phosphodiesterase / 3'-nucleotidase / 5'-nucleotidase: M662_15355.
UMP <=> Uracil. UMP + Diphosphate <=> Uracil + 5-Phospho-alpha-D-ribose 1-diphosphate (R00966, EC 2.4.2.9). Catalysed by uracil phosphoribosyltransferase: upp (M662_17315); pyrimidine operon attenuation protein / uracil phosphoribosyltransferase: pyrR (M662_08775).
UMP <=> Uridine. UTP + Uridine <=> UDP + UMP (R00967). Catalysed by uridine kinase: M662_04075, udk.
UMP <=> Uridine. GTP + Uridine <=> GDP + UMP (R00968, EC 2.7.1.48). Catalysed by uridine kinase: M662_04075, udk.
UMP <=> Uridine. ITP + Uridine <=> IDP + UMP (R00970). Catalysed by uridine kinase: M662_04075, udk.
UMP <=> Uridine. dGTP + Uridine <=> dGDP + UMP (R01880). Catalysed by uridine kinase: M662_04075, udk.
UMP <=> Uridine. dTTP + Uridine <=> dTDP + UMP (R02097). Catalysed by uridine kinase: M662_04075, udk.
UMP <=> Uridine. dCTP + Uridine <=> dCDP + UMP (R02327). Catalysed by uridine kinase: M662_04075, udk.
UMP <=> Uridine. dUTP + Uridine <=> dUDP + UMP (R02332). Catalysed by uridine kinase: M662_04075, udk.
Thiamin diphosphate <=> Thiamin monophosphate. Thiamin diphosphate + H2O <=> Thiamin monophosphate + Orthophosphate (R00615, EC 3.6.1.-). Catalysed by ribosome biogenesis GTPase / thiamine phosphate phosphatase: rsgA.
Thiamin diphosphate <=> Thiamin triphosphate. Thiamin diphosphate + ADP <=> Thiamin triphosphate + AMP (R11319, EC 2.7.4.3). Catalysed by adenylate kinase: M662_01025.
Inositol 1-phosphate <=> myo-Inositol. Inositol 1-phosphate + H2O <=> myo-Inositol + Orthophosphate (R01185, EC 3.1.3.25). Catalysed by myo-inositol-1(or 4)-monophosphatase: M662_08440.
Links Menaquinol and Menaquinone. 2 Menaquinol + Oxygen + n H+ <=> 2 Menaquinone + 2 H2O + n H+ (R09492, EC 7.1.1.5). Catalysed by cytochrome aa3-600 menaquinol oxidase subunit II: qoxA (M662_07005); cytochrome aa3-600 menaquinol oxidase subunit I: qoxB (M662_07010); cytochrome aa3-600 menaquinol oxidase subunit III: qoxC (M662_07015); cytochrome aa3-600 menaquinol oxidase subunit IV: qoxD (M662_07020), M662_07025.
Menaquinone <=> Menaquinol. Menaquinone + H+ + NADH <=> Menaquinol + NAD+ (R02964, EC 1.6.5.2). Catalysed by NAD(P)H dehydrogenase (quinone): wrbA (M662_02810), wrbA (M662_05385).
2-Polyprenyl-6-methoxy-1,4-benzoquinone <=> 2-Polyprenyl-3-methyl-6-methoxy-1,4-benzoquinone. 2-Polyprenyl-6-methoxy-1,4-benzoquinone + S-Adenosyl-L-methionine <=> 2-Polyprenyl-3-methyl-6-methoxy-1,4-benzoquinone + S-Adenosyl-L-homocysteine (R08774). Catalysed by demethylmenaquinone methyltransferase / 2-methoxy-6-polyprenyl-1,4-benzoquinol methylase: menG.
Links Ubiquinol and Ubiquinone. 2 Ubiquinol + Oxygen + 4 H+ <=> 2 Ubiquinone + 2 H2O + 4 H+ (R11325, EC 7.1.1.7). Catalysed by cytochrome bd ubiquinol oxidase subunit I: M662_01495, M662_08275; cytochrome bd ubiquinol oxidase subunit II: M662_01490, M662_08280.
L-Homocysteine <=> Hydrogen sulfide. L-Homocysteine + H2O <=> Hydrogen sulfide + Ammonia + 2-Oxobutanoate (R01283, EC 4.4.1.2). Catalysed by cystathionine gamma-lyase / homocysteine desulfhydrase: M662_04705.
L-Homocysteine <=> L-Methionine. S-Methyl-L-methionine + L-Homocysteine <=> 2 L-Methionine (R11063, EC 2.1.1.10). Catalysed by homocysteine S-methyltransferase: mmuM (M662_03585).
meso-2,6-Diaminoheptanedioate <=> UDP-N-acetylmuramoyl-L-alanyl-gamma-D-glutamyl-meso-2,6-diaminopimelate. ATP + UDP-N-acetylmuramoyl-L-alanyl-D-glutamate + meso-2,6-Diaminoheptanedioate <=> ADP + Orthophosphate + UDP-N-acetylmuramoyl-L-alanyl-gamma-D-glutamyl-meso-2,6-diaminopimelate (R02788, EC 6.3.2.13). Catalysed by UDP-N-acetylmuramoyl-L-alanyl-D-glutamate--2,6-diaminopimelate ligase: M662_01360, M662_08130, M662_08675, M662_10765, murE (M662_18545).
UDP-N-acetylmuramoyl-L-alanyl-gamma-D-glutamyl-meso-2,6-diaminopimelate <=> UDP-N-acetylmuramoyl-L-alanyl-D-glutamyl-6-carboxy-L-lysyl-D-alanyl-D-alanine. ATP + UDP-N-acetylmuramoyl-L-alanyl-gamma-D-glutamyl-meso-2,6-diaminopimelate + D-Alanyl-D-alanine <=> ADP + Orthophosphate + UDP-N-acetylmuramoyl-L-alanyl-D-glutamyl-6-carboxy-L-lysyl-D-alanyl-D-alanine (R04617, EC 6.3.2.10). Catalysed by UDP-N-acetylmuramoyl-tripeptide--D-alanyl-D-alanine ligase: M662_08680.
UDP-N-acetylmuramoyl-L-alanyl-D-glutamyl-6-carboxy-L-lysyl-D-alanyl-D-alanine <=> Undecaprenyl-diphospho-N-acetylmuramoyl-L-alanyl-D-glutamyl-meso-2,6-diaminopimeloyl-D-alanyl-D-alanine. UDP-N-acetylmuramoyl-L-alanyl-D-glutamyl-6-carboxy-L-lysyl-D-alanyl-D-alanine + di-trans,poly-cis-Undecaprenyl phosphate <=> UMP + Undecaprenyl-diphospho-N-acetylmuramoyl-L-alanyl-D-glutamyl-meso-2,6-diaminopimeloyl-D-alanyl-D-alanine (R05630, EC 2.7.8.13). Catalysed by phospho-N-acetylmuramoyl-pentapeptide-transferase: M662_08685.
Undecaprenyl-diphospho-N-acetylmuramoyl-L-alanyl-D-glutamyl-meso-2,6-diaminopimeloyl-D-alanyl-D-alanine <=> Undecaprenyl-diphospho-N-acetylmuramoyl-(N-acetylglucosamine)-L-alanyl-D-glutamyl-meso-2,6-diaminopimeloyl-D-alanyl-D-alanine. Undecaprenyl-diphospho-N-acetylmuramoyl-L-alanyl-D-glutamyl-meso-2,6-diaminopimeloyl-D-alanyl-D-alanine + UDP-N-acetyl-alpha-D-glucosamine <=> Undecaprenyl-diphospho-N-acetylmuramoyl-(N-acetylglucosamine)-L-alanyl-D-glutamyl-meso-2,6-diaminopimeloyl-D-alanyl-D-alanine + UDP (R05032, EC 2.4.1.227). Catalysed by UDP-N-acetylglucosamine--N-acetylmuramyl-(pentapeptide) pyrophosphoryl-undecaprenol N-acetylglucosamine transferase: M662_05140.
Sucrose <=> D-Glucose + D-Fructose. Sucrose + H2O <=> D-Fructose + D-Glucose (R00801, EC 3.2.1.20, 3.2.1.26). Catalysed by alpha-glucosidase: M662_15510, M662_17670; beta-fructofuranosidase: M662_17840.
D-Glucose <=> Sucrose. D-Glucose + Levan <=> Sucrose + Levan (R05140, EC 2.4.1.10). Catalysed by levansucrase: M662_03450.
alpha,alpha'-Trehalose 6-phosphate <=> D-Glucose. H2O + alpha,alpha'-Trehalose 6-phosphate <=> D-Glucose + D-Glucose 6-phosphate (R00837, EC 3.2.1.93). Catalysed by trehalose-6-phosphate hydrolase: treC (M662_18080).
Cellobiose <=> D-Glucose. Cellobiose + H2O <=> 2 D-Glucose (R00306, EC 3.2.1.21). Catalysed by beta-glucosidase: bglX, M662_16220; beta-glucosidase: M662_11140.
Cellodextrin <=> Cellobiose. Cellodextrin + (n-2) H2O <=> (n-2) D-Glucose + Cellobiose (R02887, EC 3.2.1.21). Catalysed by beta-glucosidase: bglX, M662_16220; beta-glucosidase: M662_11140.
beta-D-Glucoside <=> D-Glucose. beta-D-Glucoside + H2O <=> D-Glucose + ROH (R03527, EC 3.2.1.21). Catalysed by beta-glucosidase: bglX, M662_16220; beta-glucosidase: M662_11140.
D-Glucuronolactone <=> D-Glucarate. D-Glucuronolactone + NAD+ + 2 H2O <=> D-Glucarate + NADH + H+ (R02957, EC 1.2.1.3). Catalysed by aldehyde dehydrogenase (NAD+): M662_03380, M662_04420, M662_11465.
2,5-Dioxopentanoate <=> 2-Oxoglutarate. 2,5-Dioxopentanoate + NAD+ + H2O <=> 2-Oxoglutarate + NADH + H+ (R11768, EC 1.2.1.-). Catalysed by alpha-ketoglutaric semialdehyde dehydrogenase: M662_10985.
O-Succinyl-L-homoserine <=> 2-Oxobutanoate. O-Succinyl-L-homoserine + H2O <=> 2-Oxobutanoate + Succinate + Ammonia (R00999, EC 2.5.1.48). Catalysed by cystathionine gamma-synthase: M662_01475.
O-Succinyl-L-homoserine <=> L-Homocysteine. O-Succinyl-L-homoserine + Hydrogen sulfide <=> L-Homocysteine + Succinate (R01288, EC 2.5.1.48). Catalysed by cystathionine gamma-synthase: M662_01475.
Indole-3-acetaldehyde <=> Indole-3-acetate. Indole-3-acetaldehyde + NAD+ + H2O <=> Indole-3-acetate + NADH + H+ (R02678, EC 1.2.1.3). Catalysed by aldehyde dehydrogenase (NAD+): M662_03380, M662_04420, M662_11465.
L-Tryptophan <=> Indolepyruvate. L-Tryptophan + H2O + Oxygen <=> Indolepyruvate + Ammonia + Hydrogen peroxide (R00677, EC 1.4.3.2). Catalysed by L-amino-acid oxidase: M662_06985.
(Indol-3-yl)acetamide <=> Indole-3-acetate. (Indol-3-yl)acetamide + H2O <=> Indole-3-acetate + Ammonia (R03096, EC 3.5.1.4). Catalysed by amidase: M662_07820, M662_14525.
L-Formylkynurenine <=> Formylanthranilate. L-Formylkynurenine + H2O <=> Formylanthranilate + L-Alanine (R03936, EC 3.7.1.3). Catalysed by kynureninase: kynU.
Formylanthranilate <=> Anthranilate. Formylanthranilate + H2O <=> Formate + Anthranilate (R00988, EC 3.5.1.9). Catalysed by arylformamidase: kynB.
Anthranilate <=> L-Kynurenine. L-Kynurenine + H2O <=> Anthranilate + L-Alanine (R00987, EC 3.7.1.3). Catalysed by kynureninase: kynU.
Anthranilate <=> 3-Hydroxyanthranilate. Anthranilate + FADH2 + Oxygen <=> 3-Hydroxyanthranilate + FAD + H2O (R09517, EC 1.14.14.8). Catalysed by FAD reductase [NAD(P)H]: M662_01960.
3-Hydroxyanthranilate <=> Cinnavalininate. 2 3-Hydroxyanthranilate + 4 Oxygen <=> Cinnavalininate + 2 Superoxide + 2 Hydrogen peroxide + 2 H+ (R02670, EC 1.11.1.21, 1.11.1.6). Catalysed by catalase: M662_18560; catalase-peroxidase: katG.
Nicotinate D-ribonucleotide <=> Nicotinate. Nicotinate D-ribonucleotide + Diphosphate + ADP + Orthophosphate <=> Nicotinate + 5-Phospho-alpha-D-ribose 1-diphosphate + ATP + H2O + H+ (R01724, EC 6.3.4.21). Catalysed by nicotinate phosphoribosyltransferase: M662_13435.
Nicotinate D-ribonucleotide <=> Nicotinate D-ribonucleoside. Nicotinate D-ribonucleotide + H2O <=> Nicotinate D-ribonucleoside + Orthophosphate (R03346, EC 3.1.3.5). Catalysed by 2',3'-cyclic-nucleotide 2'-phosphodiesterase / 3'-nucleotidase / 5'-nucleotidase: M662_15355.
Nicotinate D-ribonucleoside <=> Nicotinate. Nicotinate D-ribonucleoside + Orthophosphate <=> Nicotinate + alpha-D-Ribose 1-phosphate + H+ (R02295, EC 2.4.2.1). Catalysed by purine-nucleoside phosphorylase: M662_10680; purine-nucleoside phosphorylase: deoD.
NAD+ <=> NADP+. ATP + NAD+ <=> ADP + NADP+ (R00104, EC 2.7.1.23). Catalysed by NAD+ kinase: M662_05955, M662_13315.
dGDP <=> dGTP. dGTP + Pyruvate <=> dGDP + Phosphoenolpyruvate (R01858, EC 2.7.1.40). Catalysed by pyruvate kinase: pyk.
dGDP <=> dGMP. ATP + dGMP <=> ADP + dGDP (R02090, EC 2.7.4.8). Catalysed by guanylate kinase: gmk.
dCDP <=> dCMP. ATP + dCMP <=> ADP + dCDP (R01665, EC 2.7.4.25). Catalysed by CMP/dCMP kinase: M662_10420.
4-Methyl-2-oxopentanoate <=> L-Leucine. L-Leucine + H2O + NAD+ <=> 4-Methyl-2-oxopentanoate + Ammonia + NADH + H+ (R01088, EC 1.4.1.9). Catalysed by leucine dehydrogenase: M662_11565.
Links Enzyme N6-(lipoyl)lysine + 4-Methyl-2-oxopentanoate and [Dihydrolipoyllysine-residue (2-methylpropanoyl)transferase] S-(3-methylbutanoyl)dihydrolipoyllysine. 4-Methyl-2-oxopentanoate + Enzyme N6-(lipoyl)lysine <=> [Dihydrolipoyllysine-residue (2-methylpropanoyl)transferase] S-(3-methylbutanoyl)dihydrolipoyllysine + CO2 (R01702, EC 1.2.4.4). Catalysed by 2-oxoisovalerate dehydrogenase E1 component subunit alpha: M662_11550; 2-oxoisovalerate dehydrogenase E1 component subunit beta: M662_11545.
L-Alanine <=> Pyruvate. L-Alanine + NAD+ + H2O <=> Pyruvate + Ammonia + NADH + H+ (R00396, EC 1.4.1.1). Catalysed by alanine dehydrogenase: ald (M662_13280), ald (M662_14955).
L-Alanine <=> D-Alanine (R00401, EC 5.1.1.1). Catalysed by alanine racemase: M662_02165.
2,3-Dihydroxytoluene <=> 2-Hydroxy-6-keto-2,4-heptadienoate. 2,3-Dihydroxytoluene + Oxygen <=> 2-Hydroxy-6-keto-2,4-heptadienoate (R04089, EC 1.13.11.2). Catalysed by catechol 2,3-dioxygenase: M662_11225.
Formate <=> CO2. Formate + NAD+ <=> H+ + CO2 + NADH (R00519, EC 1.17.1.9). Catalysed by formate dehydrogenase major subunit: fdhF (M662_07185).
N(omega)-Hydroxyarginine <=> Nitric oxide. 2 N(omega)-Hydroxyarginine + Reduced flavodoxin + 2 Oxygen <=> 2 L-Citrulline + 2 Nitric oxide + Oxidized flavodoxin + 2 H2O (R11713, EC 1.14.14.47). Catalysed by nitric-oxide synthase, bacterial: M662_01900.
4-Guanidinobutanamide <=> 4-Guanidinobutanoate. 4-Guanidinobutanamide + H2O <=> 4-Guanidinobutanoate + Ammonia (R03180, EC 3.5.1.4). Catalysed by amidase: M662_07820, M662_14525.
D-Arginine <=> 5-Guanidino-2-oxopentanoate. D-Arginine + 2-Oxo acid <=> 5-Guanidino-2-oxopentanoate + D-Amino acid (R02924, EC 2.6.1.21). Catalysed by D-alanine transaminase: dat.
L-Arginine <=> N(omega)-Hydroxyarginine. 2 L-Arginine + 2 Reduced flavodoxin + 2 Oxygen <=> 2 N(omega)-Hydroxyarginine + 2 Oxidized flavodoxin + 2 H2O (R11712, EC 1.14.14.47). Catalysed by nitric-oxide synthase, bacterial: M662_01900.
L-Citrulline <=> L-Arginine. 2 L-Arginine + 3 Reduced flavodoxin + 4 Oxygen <=> 2 L-Citrulline + 2 Nitric oxide + 3 Oxidized flavodoxin + 4 H2O (R11711, EC 1.14.14.47). Catalysed by nitric-oxide synthase, bacterial: M662_01900.
Indole <=> L-Tryptophan. L-Serine + Indole <=> L-Tryptophan + H2O (R00674, EC 4.2.1.20). Catalysed by tryptophan synthase alpha chain: M662_04610; tryptophan synthase beta chain: trpB.
Pyridoxamine phosphate <=> Pyridoxamine. ATP + Pyridoxamine <=> ADP + Pyridoxamine phosphate (R02493, EC 2.7.1.35). Catalysed by pyridoxine kinase: thiD.
D-Glucono-1,5-lactone <=> beta-D-Glucose. beta-D-Glucose + NAD+ <=> D-Glucono-1,5-lactone + NADH + H+ (R01520, EC 1.1.1.47). Catalysed by glucose 1-dehydrogenase: M662_07750.
D-Glucono-1,5-lactone <=> beta-D-Glucose. beta-D-Glucose + NADP+ <=> D-Glucono-1,5-lactone + NADPH + H+ (R01521, EC 1.1.1.47). Catalysed by glucose 1-dehydrogenase: M662_07750.
D-Gluconic acid <=> 6-Phospho-D-gluconate. ATP + D-Gluconic acid <=> ADP + 6-Phospho-D-gluconate (R01737, EC 2.7.1.12). Catalysed by gluconokinase: M662_16865.
O-Phospho-L-serine <=> L-Cysteine. O-Phospho-L-serine + Hydrogen sulfide <=> L-Cysteine + Orthophosphate (R07274, EC 2.5.1.47). Catalysed by cysteine synthase: cysK.
Thiamine <=> 5-(2-Hydroxyethyl)-4-methylthiazole + 4-Amino-5-hydroxymethyl-2-methylpyrimidine. Thiamine + H2O <=> 4-Amino-5-hydroxymethyl-2-methylpyrimidine + 5-(2-Hydroxyethyl)-4-methylthiazole + H+ (R02133, EC 3.5.99.2). Catalysed by thiaminase (transcriptional activator TenA): tenA (M662_18365).
4-Amino-5-aminomethyl-2-methylpyrimidine <=> 4-Amino-5-hydroxymethyl-2-methylpyrimidine. 4-Amino-5-aminomethyl-2-methylpyrimidine + H2O <=> 4-Amino-5-hydroxymethyl-2-methylpyrimidine + Ammonia (R09993, EC 3.5.99.2). Catalysed by thiaminase (transcriptional activator TenA): tenA.
Thymine <=> Thymidine. Thymidine + Orthophosphate <=> Thymine + 2-Deoxy-D-ribose 1-phosphate (R01570, EC 2.4.2.2). Catalysed by pyrimidine-nucleoside phosphorylase: M662_10675.
Thymidine <=> dTMP. ATP + Thymidine <=> ADP + dTMP (R01567, EC 2.7.1.21). Catalysed by thymidine kinase: M662_17380.
dTTP <=> dTMP. dTTP + H2O <=> dTMP + Diphosphate (R11323, EC 3.6.1.-). Catalysed by nucleoside triphosphate pyrophosphatase: maf.
Thymidine <=> dTMP. dTMP + H2O <=> Thymidine + Orthophosphate (R01569, EC 3.1.3.5). Catalysed by 2',3'-cyclic-nucleotide 2'-phosphodiesterase / 3'-nucleotidase / 5'-nucleotidase: M662_15355.
3-Hydroxypimeloyl-CoA <=> 3-Oxopimeloyl-CoA. 3-Hydroxypimeloyl-CoA + NAD+ <=> 3-Oxopimeloyl-CoA + NADH + H+ (R05305, EC 1.1.1.35). Catalysed by 3-hydroxyacyl-CoA dehydrogenase: M662_14010.
3-Oxopimeloyl-CoA <=> Glutaryl-CoA. 3-Oxopimeloyl-CoA + CoA <=> Glutaryl-CoA + Acetyl-CoA (R05586, EC 2.3.1.16). Catalysed by acetyl-CoA acyltransferase: M662_14005, M662_18405.
Biotin <=> Biotinyl-5'-AMP. ATP + Biotin <=> Diphosphate + Biotinyl-5'-AMP (R01074, EC 6.3.4.15). Catalysed by BirA family transcriptional regulator, biotin operon repressor / biotin---[acetyl-CoA-carboxylase] ligase: M662_10210.
Biotinyl-5'-AMP <=> Holo-[carboxylase]. Biotinyl-5'-AMP + Apo-[carboxylase] <=> AMP + Holo-[carboxylase] (R05145, EC 6.3.4.15). Catalysed by BirA family transcriptional regulator, biotin operon repressor / biotin---[acetyl-CoA-carboxylase] ligase: M662_10210.
Allantoate <=> (S)-Ureidoglycine. Allantoate + H2O <=> (S)-Ureidoglycine + Ammonia + CO2 (R02423, EC 3.5.3.9). Catalysed by allantoate deiminase: M662_14505.
HCO3- <=> CO2. HCO3- + H+ <=> CO2 + H2O (R10092, EC 4.2.1.1). Catalysed by carbonic anhydrase: M662_13600.
(S)-Ureidoglycine <=> Glycine. (S)-Ureidoglycine + Glyoxylate <=> Glycine + Oxalureate (R10908, EC 2.6.1.112). Catalysed by (S)-ureidoglycine---glyoxylate transaminase: M662_14510.
Starch <=> Dextrin. Starch <=> Dextrin + Maltose (R02112, EC 3.2.1.133). Catalysed by cyclomaltodextrinase / maltogenic alpha-amylase / neopullulanase: M662_14795.
Cyclomaltodextrin <=> Maltodextrin. Cyclomaltodextrin + H2O <=> Maltodextrin (R03122, EC 3.2.1.54). Catalysed by cyclomaltodextrinase / maltogenic alpha-amylase / neopullulanase: M662_14795.
Maltodextrin <=> Maltose. Maltodextrin + H2O <=> Maltose (R11262, EC 3.2.1.133). Catalysed by cyclomaltodextrinase / maltogenic alpha-amylase / neopullulanase: M662_14795.
Maltose <=> D-Glucose. Maltose + H2O <=> 2 D-Glucose (R00028, EC 3.2.1.20). Catalysed by alpha-glucosidase: M662_15510, M662_17670.
S-Adenosyl-L-homocysteine <=> S-Inosyl-L-homocysteine. S-Adenosyl-L-homocysteine + H2O <=> S-Inosyl-L-homocysteine + Ammonia (R00193, EC 3.5.4.28). Catalysed by 5-methylthioadenosine/S-adenosylhomocysteine deaminase: M662_14555.
4a-Hydroxytetrahydrobiopterin <=> Dihydrobiopterin. 4a-Hydroxytetrahydrobiopterin <=> Dihydrobiopterin + H2O (R04734, EC 4.2.1.96). Catalysed by 4a-hydroxytetrahydrobiopterin dehydratase: M662_04460.
Tetrahydrobiopterin <=> 7,8-Dihydrobiopterin. Tetrahydrobiopterin + NADP+ <=> 7,8-Dihydrobiopterin + NADPH + H+ (R11765, EC 1.5.1.3). Catalysed by dihydrofolate reductase: M662_10040.
Naringenin <=> Naringenin 7-O-beta-D-glucoside. Naringenin 7-O-beta-D-glucoside + H2O <=> Naringenin + beta-D-Glucose (R13081, EC 3.2.1.21). Catalysed by beta-glucosidase: bglX, M662_16220; beta-glucosidase: M662_11140.
(2S)-3-Sulfolactaldehyde <=> (S)-3-Sulfolactate. (2S)-3-Sulfolactaldehyde + NAD+ + H2O <=> (S)-3-Sulfolactate + NADH + H+ (R11677, EC 1.2.1.97). Catalysed by 3-sulfolactaldehyde dehydrogenase: M662_16390.
L-2,4-Diaminobutanoate <=> 1,3-Diaminopropane. L-2,4-Diaminobutanoate <=> 1,3-Diaminopropane + CO2 (R07650, EC 4.1.1.86). Catalysed by L-2,4-diaminobutyrate decarboxylase: M662_07285.
(S)-4-Hydroxymandelonitrile <=> Dhurrin. Dhurrin + H2O <=> (S)-4-Hydroxymandelonitrile + beta-D-Glucose (R10035, EC 3.2.1.21). Catalysed by beta-glucosidase: bglX, M662_16220; beta-glucosidase: M662_11140.
Reduced FMN <=> FMN. Reduced FMN + NADP+ <=> FMN + NADPH + H+ (R05706, EC 1.5.1.38). Catalysed by FMN reductase: M662_07155; FMN reductase (NADPH): nfsA (M662_07915).
Formaldehyde <=> Formate. Formaldehyde + NAD+ + H2O <=> Formate + NADH + H+ (R00604, EC 1.2.1.46). Catalysed by glutathione-independent formaldehyde dehydrogenase: fdhA (M662_06455).
Molybdoenzyme molybdenum cofactor <=> Guanylyl molybdenum cofactor. Molybdoenzyme molybdenum cofactor + GTP <=> Guanylyl molybdenum cofactor + Diphosphate (R11581, EC 2.7.7.77). Catalysed by molybdenum cofactor guanylyltransferase: M662_10035.
Molybdoenzyme molybdenum cofactor <=> Cytidylyl molybdenum cofactor. Molybdoenzyme molybdenum cofactor + CTP <=> Cytidylyl molybdenum cofactor + Diphosphate (R11582, EC 2.7.7.76). Catalysed by molybdenum cofactor cytidylyltransferase: M662_14545.
5-Oxoproline <=> L-Glutamate. ATP + 5-Oxoproline + 2 H2O <=> ADP + Orthophosphate + L-Glutamate (R00251, EC 3.5.2.9). Catalysed by 5-oxoprolinase (ATP-hydrolysing) subunit A: M662_04175.
Propanoate <=> Propanoyl-CoA. ATP + Propanoate + CoA <=> AMP + Diphosphate + Propanoyl-CoA (R00925, EC 6.2.1.1). Catalysed by acetyl-CoA synthetase: acsA, M662_04395, M662_09835.
Propanoate <=> Propanoyl phosphate. ATP + Propanoate <=> ADP + Propanoyl phosphate (R01353, EC 2.7.2.1). Catalysed by acetate kinase: M662_13305.
D-Tagatose 6-phosphate <=> D-Tagatose 1,6-bisphosphate. D-Tagatose 6-phosphate + ATP <=> D-Tagatose 1,6-bisphosphate + ADP (R03236, EC 2.7.1.11). Catalysed by 6-phosphofructokinase 1: M662_02710, pfkA; ATP-dependent phosphofructokinase / diphosphate-dependent phosphofructokinase: M662_16405.
D-Tagatose 6-phosphate <=> D-Tagatose 1,6-bisphosphate. CTP + D-Tagatose 6-phosphate <=> CDP + D-Tagatose 1,6-bisphosphate (R03237, EC 2.7.1.11). Catalysed by 6-phosphofructokinase 1: M662_02710, pfkA.
D-Tagatose 6-phosphate <=> D-Tagatose 1,6-bisphosphate. UTP + D-Tagatose 6-phosphate <=> UDP + D-Tagatose 1,6-bisphosphate (R03238, EC 2.7.1.11). Catalysed by 6-phosphofructokinase 1: M662_02710, pfkA.
D-Tagatose 6-phosphate <=> D-Tagatose 1,6-bisphosphate. ITP + D-Tagatose 6-phosphate <=> IDP + D-Tagatose 1,6-bisphosphate (R03239, EC 2.7.1.11). Catalysed by 6-phosphofructokinase 1: M662_02710, pfkA.
myo-Inositol 4-phosphate <=> myo-Inositol. myo-Inositol 4-phosphate + H2O <=> myo-Inositol + Orthophosphate (R01186, EC 3.1.3.25). Catalysed by myo-inositol-1(or 4)-monophosphatase: M662_08440.
Glycerone <=> Glycerone phosphate. Phosphoenolpyruvate + Glycerone <=> Pyruvate + Glycerone phosphate (R01012, EC 2.7.1.121). Catalysed by phosphoenolpyruvate---glycerone phosphotransferase subunit DhaK: dhaK (M662_15240); phosphoenolpyruvate---glycerone phosphotransferase subunit DhaL: dhaL (M662_15235); phosphoenolpyruvate---glycerone phosphotransferase subunit DhaM: M662_15230.
Glycerone <=> Glycerol. Glycerol + NAD+ <=> Glycerone + NADH + H+ (R01034, EC 1.1.1.6). Catalysed by glycerol dehydrogenase: M662_15725.
4-Aminobutyraldehyde <=> 4-Aminobutanoate. 4-Aminobutyraldehyde + NADP+ + H2O <=> 4-Aminobutanoate + NADPH + H+ (R01986, EC 1.2.1.3). Catalysed by aldehyde dehydrogenase (NAD+): M662_03380, M662_04420, M662_11465.
4-Aminobutyraldehyde <=> 4-Aminobutanoate. 4-Aminobutyraldehyde + NAD+ + H2O <=> 4-Aminobutanoate + NADH + H+ (R02549, EC 1.2.1.3). Catalysed by aldehyde dehydrogenase (NAD+): M662_03380, M662_04420, M662_11465.
Putrescine <=> N-Acetylputrescine. Acetyl-CoA + Putrescine <=> CoA + N-Acetylputrescine (R01154, EC 2.3.1.57). Catalysed by diamine N-acetyltransferase: M662_15960.
5-Hydroxy-N-formylkynurenine <=> 5-Hydroxykynurenine. 5-Hydroxy-N-formylkynurenine + H2O <=> 5-Hydroxykynurenine + Formate (R04911, EC 3.5.1.9). Catalysed by arylformamidase: kynB.

This pathway is Metabolic pathways - Bacillus sp. SB49.
KEGG pathway basb01100
